Cardiolipin Biosynthesis CL(18:2(9Z,12Z)/20:4(5Z,8Z,11Z,14Z)/22:5(4Z,7Z,10Z,13Z,16Z)/16:0) (SMP0658289)

Organism: Rattus norvegicus
Category: Metabolite Pathway / Metabolic

Description
Cardiolipin (CL) is an important component of the inner mitochondrial membrane where it constitutes about 20% of the total lipid composition. It is essential for the optimal function of numerous enzymes that are involved in mitochondrial energy metabolism (Wikipedia). Cardiolipin biosynthesis occurs mainly in the mitochondria, but there also exists an alternative synthesis route for CDP-diacylglycerol that takes place in the endoplasmic reticulum. This second route may supplement this pathway. All membrane-localized enzymes are coloured dark green in the image. First, dihydroxyacetone phosphate (or glycerone phosphate) from glycolysis is used by the cytosolic enzyme glycerol-3-phosphate dehydrogenase [NAD(+)] to synthesize sn-glycerol 3-phosphate. Second, the mitochondrial outer membrane enzyme glycerol-3-phosphate acyltransferase esterifies an acyl-group to the sn-1 position of sn-glycerol 3-phosphate to form 1-acyl-sn-glycerol 3-phosphate (lysophosphatidic acid or LPA). Third, the enzyme 1-acyl-sn-glycerol-3-phosphate acyltransferase converts LPA into phosphatidic acid (PA or 1,2-diacyl-sn-glycerol 3-phosphate) by esterifying an acyl-group to the sn-2 position of the glycerol backbone. PA is then transferred to the inner mitochondrial membrane to continue cardiolipin synthesis. Fourth, magnesium-dependent phosphatidate cytidylyltransferase catalyzes the conversion of PA into CDP-diacylglycerol. Fifth, CDP-diacylglycerol--glycerol-3-phosphate 3-phosphatidyltransferase synthesizes phosphatidylglycerophosphate (PGP). Sixth, phosphatidylglycerophosphatase and protein-tyrosine phosphatase dephosphorylates PGP to form phosphatidylglycerol (PG). Last, cardiolipin synthase catalyzes the synthesis of cardiolipin by transferring a phosphatidyl group from a second CDP-diacylglycerol to PG. It requires a divalent metal cation cofactor.

References
PMID 15057822, PMID 22673903, PMID 15489334, PMID 15632090